Pentose phosphate pathway in Lacticaseibacillus rhamnosus
Subsystem of Lactobacillus rhamnosus strain Lrh17 (Tjmoutinho/Lactobacillus), a genome-scale metabolic model of Lacticaseibacillus rhamnosus. It holds 19 reactions and 29 genes.
The model file names no subsystems; reactions are grouped by the subsystem or pathway that their identifiers have in BiGG, VMH, KEGG or MetaCyc, so a group may be only a fragment of its pathway.

- NAD + beta-D-Glucose <-> NADH + H+ + Gluconolactone in the cytosol. beta-D-Glucose:NAD+ 1-oxoreductase (EC 1.1.1.118, 1.1.1.47), encoded by 47715_._165_._peg_._2376 or 47715_._165_._peg_._2376.
- NADP + beta-D-Glucose <-> NADPH + H+ + Gluconolactone in the cytosol. beta-D-Glucose:NADP+ 1-oxoreductase (EC 1.1.1.119, 1.1.1.47), encoded by 47715_._165_._peg_._2376 or 47715_._165_._peg_._2376.
- ATP + D-Ribose <-> ADP + H+ + ribose-5-phosphate in the cytosol. ATP:D-ribose 5-phosphotransferase (EC 2.7.1.15), encoded by 47715_._165_._peg_._2142.
- ATP + ribose-5-phosphate <-> AMP + H+ + PRPP in the cytosol. ATP:D-ribose-5-phosphate diphosphotransferase (EC 2.7.6.1), encoded by 47715_._165_._peg_._2588 or 47715_._165_._peg_._364.
- Glyceraldehyde3-phosphate + Sedoheptulose7-phosphate <-> ribose-5-phosphate + D-Xylulose5-phosphate in the cytosol. Sedoheptulose-7-phosphate:D-glyceraldehyde-3-phosphate glycolaldehyde transferase (EC 2.2.1.1), encoded by 47715_._165_._peg_._2917 or 47715_._165_._peg_._2918.
- Ribose 1-phosphate <-> ribose-5-phosphate in the cytosol. D-Ribose 1,5-phosphomutase (EC 5.4.2.2, 5.4.2.7), encoded by 47715_._165_._peg_._2051 or 47715_._165_._peg_._872.
- D-Ribulose5-phosphate <-> D-Xylulose5-phosphate in the cytosol. D-Ribulose-5-phosphate 3-epimerase (EC 5.1.3.1), encoded by (47715_._165_._peg_._2352 or 47715_._165_._peg_._2775) or (47715_._165_._peg_._1866 or 47715_._165_._peg_._2902 or 47715_._165_._peg_._41).
- Phosphate + D-Xylulose5-phosphate -> H2O + Glyceraldehyde3-phosphate + Acetylphosphate in the cytosol. D-Xylulose 5-phosphate D-glyceraldehyde-3-phosphate-lyase (adding phosphate; acetyl-phosphate-forming) (EC 4.1.2.22, 4.1.2.9), encoded by 47715_._165_._peg_._925.
- 2-Keto-3-deoxy-6-phosphogluconate <-> Pyruvate + Glyceraldehyde3-phosphate in the cytosol. 2-dehydro-3-deoxy-D-gluconate-6-phosphate D-glyceraldehyde-3-phosphate-lyase (EC 4.1.2.-, 4.1.2.14), encoded by (47715_._165_._peg_._91 or 47715_._165_._peg_._99) and 47715_._165_._peg_._99.
- Glyceraldehyde3-phosphate + Sedoheptulose7-phosphate <-> D-fructose-6-phosphate + D-Erythrose4-phosphate in the cytosol. sedoheptulose-7-phosphate:D-glyceraldehyde-3-phosphate glyceronetransferase (EC 2.2.1.2), encoded by 47715_._165_._peg_._1663 or 47715_._165_._peg_._2172 or 47715_._165_._peg_._2776.
- deoxyribose-5-phosphate <-> Acetaldehyde + Glyceraldehyde3-phosphate in the cytosol. 2-deoxy-D-ribose-5-phosphate acetaldehyde-lyase (D-glyceraldehyde-3-phosphate-forming) (EC 4.1.2.4), encoded by 47715_._165_._peg_._1994 or 47715_._165_._peg_._2050.
- ATP + 2-keto-3-deoxygluconate <-> ADP + H+ + 2-Keto-3-deoxy-6-phosphogluconate in the cytosol. ATP:2-dehydro-3-deoxy-D-gluconate 6-phosphotransferase (EC 2.7.1.178, 2.7.1.45), encoded by 47715_._165_._peg_._2138 or 47715_._165_._peg_._2485.
- ATP + Glycerate <-> ADP + H+ + 2-Phospho-D-glycerate in the cytosol. ATP:(R)-glycerate 2-phosphotransferase (EC 2.7.1.-, 2.7.1.165, 2.7.1.31), encoded by 47715_._165_._peg_._559.
- deoxyribose-1-phosphate <-> deoxyribose-5-phosphate in the cytosol. 2-Deoxy-D-ribose 1-phosphate 1,5-phosphomutase (EC 5.4.2.7), encoded by 47715_._165_._peg_._2051.
- ADP + H+ + deoxyribose-5-phosphate <-> ATP + Thyminose in the cytosol. Deoxyribokinase (EC 2.7.1.15), encoded by 47715_._165_._peg_._2142.
- ATP + GLCN <-> ADP + H+ + 6-Phospho-D-gluconate in the cytosol. ATP:D-Gluconate 6-phosphotransferase (EC 2.7.1.12), encoded by 47715_._165_._peg_._1061 or 47715_._165_._peg_._1061.
- NADP + 6-Phospho-D-gluconate -> NADPH + CO2 + D-Ribulose5-phosphate in the cytosol. 6-Phospho-D-gluconate:NADP+ 2-oxidoreductase (decarboxylating) (EC 1.1.1.351, 1.1.1.44), encoded by 47715_._165_._peg_._1060 or 47715_._165_._peg_._2531.
- NADP + beta-D-Glucose 6-phosphate <-> NADPH + H+ + 6-phospho-D-glucono-1-5-lactone in the cytosol. beta-D-Glucose-6-phosphate:NADP+ 1-oxoreductase (EC 1.1.1.49), encoded by 47715_._165_._peg_._773.
- H2O + 6-phospho-D-glucono-1-5-lactone -> H+ + 6-Phospho-D-gluconate in the cytosol. 6-Phospho-D-glucono-1,5-lactone lactonohydrolase (EC 3.1.1.31), encoded by 47715_._165_._peg_._2030.